MetaCyc:pyrimidine deoxyribonucleotides de novo biosynthesis I in Arabidopsis thaliana
Subsystem of Model Exported from COBRA Toolbox (emilpaulitz/PCM), a genome-scale metabolic model of Arabidopsis thaliana. It holds 5 reactions and 3 genes.

1. ATP:dCDP phosphotransferase (R02326), EC 2.7.4.6
   Adenosine 5-triphosphate + H+, proton + dCDP ⇌ Adenosine 5-diphosphate + dCTP  (chloroplast)
   Genes: NDPK3 or NDPK2 or AT4G23900

2. ATP:dTDP phosphotransferase (R02093), EC 2.7.4.6
   Adenosine 5-triphosphate + H+, proton + dTDP ⇌ Adenosine 5-diphosphate + dTTP  (chloroplast)
   Genes: NDPK3 or NDPK2 or AT4G23900

3. ATP:dUDP phosphotransferase (R02331), EC 2.7.4.6
   Adenosine 5-triphosphate + dUDP ⇌ Adenosine 5-diphosphate + dUTP  (chloroplast)
   Genes: NDPK3 or NDPK2 or AT4G23900

4. dUTP nucleotidohydrolase (R02100), EC 3.6.1.23
   H2O, water + H+, proton + dUTP → Diphosphate, Pyrophosphate + dUMP  (chloroplast)
   Genes: unknown gene
   Note: Evidence and GPR from Uniprot or BRENDA

5. ATP:dTMP phosphotransferase (R02094), EC 2.7.4.12, 2.7.4.9
   Adenosine 5-triphosphate + H+, proton + dTMP → Adenosine 5-diphosphate + dTDP  (chloroplast)
   Note: Imported from aragem model, gpr from Uniprot